E. coli iJR904 (bioasp/meneco-pp): Transport, Inner Membrane
Organism: an organism or community that the file does not name
187 reactions.
The model file names no subsystems; reactions are grouped by the subsystem or pathway that their identifiers have in BiGG, VMH, KEGG or MetaCyc, so a group may be only a fragment of its pathway.

1. 1,2 diacylglycerol transport via flipping (periplasm to cytoplasm, n-C12:0) (12DGR120tipp)
   1,2-Diacyl-sn-glycerol (didodecanoyl, n-C12:0) [periplasm] => 1,2-Diacyl-sn-glycerol (didodecanoyl, n-C12:0) [cytosol]

2. 1,2 diacylglycerol transport via flipping (periplasm to cytoplasm, n-C14:1) (12DGR141tipp)
   1,2-Diacyl-sn-glycerol (ditetradec-7-enoyl, n-C14:1) [periplasm] => 1,2-Diacyl-sn-glycerol (ditetradec-7-enoyl, n-C14:1) [cytosol]

3. 1,2 diacylglycerol transport via flipping (periplasm to cytoplasm, n-C16:0) (12DGR160tipp)
   1,2-Diacyl-sn-glycerol (dihexadecanoyl, n-C16:0) [periplasm] => 1,2-Diacyl-sn-glycerol (dihexadecanoyl, n-C16:0) [cytosol]

4. 1,2 diacylglycerol transport via flipping (periplasm to cytoplasm, n-C16:1) (12DGR161tipp)
   1,2-Diacyl-sn-glycerol (dihexadec-9-enoyl, n-C16:1) [periplasm] => 1,2-Diacyl-sn-glycerol (dihexadec-9-enoyl, n-C16:1) [cytosol]

5. 1,2 diacylglycerol transport via flipping (periplasm to cytoplasm, n-C18:0) (12DGR180tipp)
   1,2-Diacyl-sn-glycerol (dioctadecanoyl, n-C18:0) [periplasm] => 1,2-Diacyl-sn-glycerol (dioctadecanoyl, n-C18:0) [cytosol]

6. (R)-Propane-1,2-diol facilitated transport (periplasm) (12PPDRtpp)
   (R)-Propane-1,2-diol [periplasm] <=> (R)-Propane-1,2-diol [cytosol]

7. (S)-Propane-1,2-diol facilitated transport (periplasm) (12PPDStpp)
   (S)-Propane-1,2-diol [periplasm] <=> (S)-Propane-1,2-diol [cytosol]

8. 1,4-alpha-D-glucan transport via ABC system (periplasm) (14GLUCANabcpp)
   1,4-alpha-D-glucan [periplasm] + ATP C10H12N5O13P3 [cytosol] + H2O [cytosol] => ADP C10H12N5O10P2 [cytosol] + H+ [cytosol] + Phosphate [cytosol] + 1,4-alpha-D-glucan [cytosol]

9. 2-Acyl-sn-glycero-3-phosphatidate (n-C12:0) transporter via facilitated diffusion (periplasm) (2AGPA120tipp)
   2-dodecanoyl-sn-glycerol 3-phosphate [periplasm] => 2-dodecanoyl-sn-glycerol 3-phosphate [cytosol]

10. 2-Acyl-sn-glycero-3-phosphatidate (n-C14:0) transporter via facilitated diffusion (periplasm) (2AGPA140tipp)
   2-tetradecanoyl-sn-glycerol 3-phosphate [periplasm] => 2-tetradecanoyl-sn-glycerol 3-phosphate [cytosol]

11. 2-Acyl-sn-glycero-3-phosphatidate (n-C16:0) transporter via facilitated diffusion (periplasm) (2AGPA160tipp)
   2-hexadecanoyl-sn-glycerol 3-phosphate [periplasm] => 2-hexadecanoyl-sn-glycerol 3-phosphate [cytosol]

12. 2-Acyl-sn-glycero-3-phosphatidate (n-C18:0) transporter via facilitated diffusion (periplasm) (2AGPA180tipp)
   2-octadecanoyl-sn-glycerol 3-phosphate [periplasm] => 2-octadecanoyl-sn-glycerol 3-phosphate [cytosol]

13. 2-Acyl-sn-glycero-3-phosphatidate (n-C18:1) transporter via facilitated diffusion (periplasm) (2AGPA181tipp)
   2-octadec-11-enoyl-sn-glycerol 3-phosphate [periplasm] => 2-octadec-11-enoyl-sn-glycerol 3-phosphate [cytosol]

14. 2-Acyl-sn-glycero-3-phosphoethanolamine (n-C12:0) transporter via facilitated diffusion (periplasm) (2AGPE120tipp)
   2-Acyl-sn-glycero-3-phosphoethanolamine (n-C12:0) [periplasm] => 2-Acyl-sn-glycero-3-phosphoethanolamine (n-C12:0) [cytosol]

15. 2-Acyl-sn-glycero-3-phosphoethanolamine (n-C14:0) transporter via facilitated diffusion (periplasm) (2AGPE140tipp)
   2-Acyl-sn-glycero-3-phosphoethanolamine (n-C14:0) [periplasm] => 2-Acyl-sn-glycero-3-phosphoethanolamine (n-C14:0) [cytosol]

16. 2-Acyl-sn-glycero-3-phosphoethanolamine (n-C16:0) transporter via facilitated diffusion (periplasm) (2AGPE160tipp)
   2-Acyl-sn-glycero-3-phosphoethanolamine (n-C16:0) [periplasm] => 2-Acyl-sn-glycero-3-phosphoethanolamine (n-C16:0) [cytosol]

17. 2-Acyl-sn-glycero-3-phosphoethanolamine (n-C16:1) transporter via facilitated diffusion (periplasm) (2AGPE161tipp)
   2-Acyl-sn-glycero-3-phosphoethanolamine (n-C16:1) [periplasm] => 2-Acyl-sn-glycero-3-phosphoethanolamine (n-C16:1) [cytosol]

18. 2-Acyl-sn-glycero-3-phosphoethanolamine (n-C18:1) transporter via facilitated diffusion (periplasm) (2AGPE181tipp)
   2-Acyl-sn-glycero-3-phosphoethanolamine (n-C18:1) [periplasm] => 2-Acyl-sn-glycero-3-phosphoethanolamine (n-C18:1) [cytosol]

19. 2-Acyl-sn-glycero-3-phosphoglycerol (n-C12:0) transporter via facilitated diffusion (periplasm) (2AGPG120tipp)
   2-Acyl-sn-glycero-3-phosphoglycerol (n-C12:0) [periplasm] => 2-Acyl-sn-glycero-3-phosphoglycerol (n-C12:0) [cytosol]

20. 2-Acyl-sn-glycero-3-phosphoglycerol (n-C14:1) transporter via facilitated diffusion (periplasm) (2AGPG141tipp)
   2-Acyl-sn-glycero-3-phosphoglycerol (n-C14:1) [periplasm] => 2-Acyl-sn-glycero-3-phosphoglycerol (n-C14:1) [cytosol]

21. 2-Acyl-sn-glycero-3-phosphoglycerol (n-C16:0) transporter via facilitated diffusion (periplasm) (2AGPG160tipp)
   2-Acyl-sn-glycero-3-phosphoglycerol (n-C16:0) [periplasm] => 2-Acyl-sn-glycero-3-phosphoglycerol (n-C16:0) [cytosol]

22. 2-Acyl-sn-glycero-3-phosphoglycerol (n-C16:1) transporter via facilitated diffusion (periplasm) (2AGPG161tipp)
   2-Acyl-sn-glycero-3-phosphoglycerol (n-C16:1) [periplasm] => 2-Acyl-sn-glycero-3-phosphoglycerol (n-C16:1) [cytosol]

23. 2-Acyl-sn-glycero-3-phosphoglycerol (n-C18:1) transporter via facilitated diffusion (periplasm) (2AGPG181tipp)
   2-Acyl-sn-glycero-3-phosphoglycerol (n-C18:1) [periplasm] => 2-Acyl-sn-glycero-3-phosphoglycerol (n-C18:1) [cytosol]

24. 5-Dehydro-D-gluconate transport via proton symport, reversible (periplasm) (5DGLCNt2rpp)
   5-Dehydro-D-gluconate [periplasm] + H+ [periplasm] <=> 5-Dehydro-D-gluconate [cytosol] + H+ [cytosol]

25. Acetoacetate transport via proton symport  (periplasm) (ACACt2pp)
   Acetoacetate [periplasm] + H+ [periplasm] <=> H+ [cytosol] + Acetoacetate [cytosol]

26. N-Acetyl-D-glucosamine transport via PEP:Pyr PTS  (periplasm) (ACGAptspp)
   N-Acetyl-D-glucosamine [periplasm] + Phosphoenolpyruvate [cytosol] => Pyruvate [cytosol] + N-Acetyl-D-glucosamine 6-phosphate [cytosol]

27. Pyruvate reversible transport via proton symport (periplasm) (PYRt2rpp)
   H+ [periplasm] + Pyruvate [periplasm] <=> Pyruvate [cytosol] + H+ [cytosol]

28. N-acetyl-D-mannosamine transport via PTS  (periplasm) (ACMANAptspp)
   N-Acetyl-D-mannosamine [periplasm] + Phosphoenolpyruvate [cytosol] => Pyruvate [cytosol] + N-Acetyl-D-mannosamine 6-phosphate [cytosol]

29. N-acetylmuramate transport via PEP:Pyr PTS (periplasm) (ACMUMptspp)
   N-Acetylmuramate [periplasm] + Phosphoenolpyruvate [cytosol] => Pyruvate [cytosol] + N-acetylmuramate 6-phosphate [cytosol]

30. N-acetylneuraminate proton symport (periplasm) (ACNAMt2pp)
   N-Acetylneuraminate [periplasm] + H+ [periplasm] => H+ [cytosol] + N-Acetylneuraminate [cytosol]

31. O-Acetyl-L-serine export via facilitated transport (ACSERtpp)
   O-Acetyl-L-serine [cytosol] => O-Acetyl-L-serine [periplasm]

32. Acetate reversible transport via proton symport (periplasm) (ACt2rpp)
   Acetate [periplasm] + H+ [periplasm] <=> Acetate [cytosol] + H+ [cytosol]

33. Adenosine transport in via proton symport (periplasm) (ADNt2pp)
   Adenosine [periplasm] + H+ [periplasm] => H+ [cytosol] + Adenosine [cytosol]

34. 2-oxoglutarate reversible transport via symport (periplasm) (AKGt2rpp)
   2-Oxoglutarate [periplasm] + H+ [periplasm] <=> H+ [cytosol] + 2-Oxoglutarate [cytosol]

35. D-alanyl-D-alanine (DalaDala) transport via ABC system (periplasm) (ALAALAabcpp)
   D-Alanyl-D-alanine [periplasm] + ATP C10H12N5O13P3 [cytosol] + H2O [cytosol] => ADP C10H12N5O10P2 [cytosol] + H+ [cytosol] + D-Alanyl-D-alanine [cytosol] + Phosphate [cytosol]

36. L-alanine transport via ABC system (periplasm) (ALAabcpp)
   ala-L [periplasm] + ATP C10H12N5O13P3 [cytosol] + H2O [cytosol] => ADP C10H12N5O10P2 [cytosol] + H+ [cytosol] + ala-L [cytosol] + Phosphate [cytosol]

37. Allantoin transport in via proton symport (periplasm) (ALLTNt2rpp)
   Allantoin [periplasm] + H+ [periplasm] <=> H+ [cytosol] + Allantoin [cytosol]

38. Aerobactin transport via ABC system (periplasm) (ARBTNabcpp)
   arbtn-fe3 [periplasm] + ATP C10H12N5O13P3 [cytosol] + H2O [cytosol] => ADP C10H12N5O10P2 [cytosol] + H+ [cytosol] + arbtn-fe3 [cytosol] + Phosphate [cytosol]

39. L-ascorbate transport via PEP:Pyr PTS (periplasm) (ASCBptspp)
   ascb-L [periplasm] + Phosphoenolpyruvate [cytosol] => Pyruvate [cytosol] + L-ascorbate-6-phosphate [cytosol]

40. L-asparagine reversible transport via proton symport (periplasm) (ASNt2rpp)
   asn-L [periplasm] + H+ [periplasm] <=> H+ [cytosol] + asn-L [cytosol]

41. L-aspartate transport via ABC system (periplasm) (ASPabcpp), EC 3.6.3.21
   asp-L [periplasm] + ATP C10H12N5O13P3 [cytosol] + H2O [cytosol] => ADP C10H12N5O10P2 [cytosol] + H+ [cytosol] + asp-L [cytosol] + Phosphate [cytosol]

42. Aspartate transport via proton symport (2 H) (periplasm) (ASPt2_2pp)
   asp-L [periplasm] + 2 H+ [periplasm] => 2 H+ [cytosol] + asp-L [cytosol]

43. L-asparate transport via proton symport (3 H) (periplasm) (ASPt2_3pp)
   asp-L [periplasm] + 3 H+ [periplasm] => 3 H+ [cytosol] + asp-L [cytosol]

44. L-aspartate transport in via proton symport (periplasm) (ASPt2pp)
   asp-L [periplasm] + H+ [periplasm] => H+ [cytosol] + asp-L [cytosol]

45. Beta-alanine transport in via proton symport (periplasm) (BALAt2pp)
   ala-B [periplasm] + H+ [periplasm] => H+ [cytosol] + ala-B [cytosol]

46. Lysine/Cadaverine antiporter (periplasm) (CADVtpp)
   1,5-Diaminopentane [cytosol] + H+ [periplasm] + lys-L [periplasm] => H+ [cytosol] + 1,5-Diaminopentane [periplasm] + lys-L [cytosol]

47. Cobinamide transport via ABC system (uptake, periplasm) (CBIuabcpp), EC 3.6.3.33
   ATP C10H12N5O13P3 [cytosol] + Cobinamide [periplasm] + H2O [cytosol] => ADP C10H12N5O10P2 [cytosol] + H+ [cytosol] + Cobinamide [cytosol] + Phosphate [cytosol]

48. Cob(1)alamin transport via ABC system (periplasm) (CBL1abcpp), EC 3.6.3.33
   ATP C10H12N5O13P3 [cytosol] + Cob(I)alamin [periplasm] + H2O [cytosol] => ADP C10H12N5O10P2 [cytosol] + H+ [cytosol] + Cob(I)alamin [cytosol] + Phosphate [cytosol]

49. CO2 transporter via diffusion (periplasm) (CO2tpp)
   CO2 [periplasm] <=> CO2 [cytosol]

50. Coprogen transport via ABC system (periplasm) (CPGNabcpp)
   ATP C10H12N5O13P3 [cytosol] + Coprogen [periplasm] + H2O [cytosol] => ADP C10H12N5O10P2 [cytosol] + H+ [cytosol] + Phosphate [cytosol] + Coprogen [cytosol]

51. L-carnitine outward transport (H+ antiport) (CRNt2rpp)
   L-Carnitine [periplasm] + H+ [periplasm] <=> H+ [cytosol] + L-Carnitine [cytosol]

52. Carnitine/butyrobetaine antiporter (periplasm) (CRNt7pp)
   L-Carnitine [periplasm] + Gamma-butyrobetaine [cytosol] => Gamma-butyrobetaine [periplasm] + L-Carnitine [cytosol]

53. Cytosine transport in via proton symport (periplasm) (CSNt2pp)
   Cytosine [periplasm] + H+ [periplasm] => H+ [cytosol] + Cytosine [cytosol]

54. Crotonobetaine transport via ABC system (periplasm) (CTBTabcpp)
   ATP C10H12N5O13P3 [cytosol] + Crotonobetaine [periplasm] + H2O [cytosol] => ADP C10H12N5O10P2 [cytosol] + H+ [cytosol] + Crotonobetaine [cytosol] + Phosphate [cytosol]

55. Cyanate transport via proton symport (periplasm) (CYNTt2pp)
   Cyanate [periplasm] + H+ [periplasm] => H+ [cytosol] + Cyanate [cytosol]

56. Cytidine transport in via proton symport (periplasm) (CYTDt2pp)
   Cytidine [periplasm] + H+ [periplasm] => H+ [cytosol] + Cytidine [cytosol]

57. Deoxyadenosine transport in via proton symport (periplasm) (DADNt2pp)
   dad-2 [periplasm] + H+ [periplasm] => H+ [cytosol] + dad-2 [cytosol]

58. M-diaminopimelic acid ABC transport (periplasm) (DAPabcpp)
   Meso-2,6-Diaminoheptanedioate [periplasm] + ATP C10H12N5O13P3 [cytosol] + H2O [cytosol] => ADP C10H12N5O10P2 [cytosol] + H+ [cytosol] + Phosphate [cytosol] + Meso-2,6-Diaminoheptanedioate [cytosol]

59. Deoxycytidine transport in via proton symport (periplasm) (DCYTt2pp)
   Deoxycytidine [periplasm] + H+ [periplasm] => H+ [cytosol] + Deoxycytidine [cytosol]

60. Deoxyinosine transport in via proton symport (periplasm) (DINSt2pp)
   Deoxyinosine [periplasm] + H+ [periplasm] => H+ [cytosol] + Deoxyinosine [cytosol]

61. Ethanolamine transport in via proton symport (ETHAt2pp)
   Ethanolamine [periplasm] + H+ [periplasm] => H+ [cytosol] + Ethanolamine [cytosol]

62. Ethanol reversible transport via proton symport (periplasm) (ETOHt2rpp)
   Ethanol [periplasm] + H+ [periplasm] <=> H+ [cytosol] + Ethanol [cytosol]

63. Fructose-6-phosphate transport via phosphate antiport (periplasm) (F6Pt6_2pp)
   D-Fructose 6-phosphate [periplasm] + 2 Phosphate [cytosol] => 2 Phosphate [periplasm] + D-Fructose 6-phosphate [cytosol]

64. Enterochelin transport (secretion) (FEENTERtpp)
   Enterochelin [cytosol] + H+ [periplasm] => H+ [cytosol] + Enterochelin [periplasm]

65. Formate transport via proton symport (uptake only, periplasm) (FORt2pp)
   Formate [periplasm] + H+ [periplasm] => H+ [cytosol] + Formate [cytosol]

66. D-fructuronate transport via proton symport, reversible (periplasm) (FRUURt2rpp)
   D-Fructuronate [periplasm] + H+ [periplasm] <=> H+ [cytosol] + D-Fructuronate [cytosol]

67. Fructose transport via PEP:Pyr PTS (f6p generating) (periplasm) (FRUpts2pp)
   D-Fructose [periplasm] + Phosphoenolpyruvate [cytosol] => Pyruvate [cytosol] + D-Fructose 6-phosphate [cytosol]

68. D-fructose transport via PEP:Pyr PTS (periplasm) (FRUptspp)
   D-Fructose [periplasm] + Phosphoenolpyruvate [cytosol] => Pyruvate [cytosol] + D-Fructose 1-phosphate [cytosol]

69. Fumarate transport via proton symport (2 H) (periplasm) (FUMt2_2pp)
   Fumarate [periplasm] + 2 H+ [periplasm] => 2 H+ [cytosol] + Fumarate [cytosol]

70. Succinate:fumarate antiporter (periplasm) (SUCFUMtpp)
   Fumarate [periplasm] + Succinate [cytosol] <=> Succinate [periplasm] + Fumarate [cytosol]

71. Succinate transport via proton symport (2 H) (periplasm) (SUCCt2_2pp)
   2 H+ [periplasm] + Succinate [periplasm] => Succinate [cytosol] + 2 H+ [cytosol]

72. Citrate transport via succinate antiport (periplasm) (CITt7pp)
   Citrate [periplasm] + Succinate [cytosol] => Succinate [periplasm] + Citrate [cytosol]

73. Succintate transport via proton symport (3 H) (periplasm) (SUCCt2_3pp)
   3 H+ [periplasm] + Succinate [periplasm] => Succinate [cytosol] + 3 H+ [cytosol]

74. Succinate transport out via proton antiport (periplasm) (SUCCt3pp)
   H+ [periplasm] + Succinate [cytosol] => H+ [cytosol] + Succinate [periplasm]

75. Sn-glycerol-3-phosphocholine transport via ABC system (periplasm) (G3PCabcpp)
   ATP C10H12N5O13P3 [cytosol] + Sn-Glycero-3-phosphocholine [periplasm] + H2O [cytosol] => Sn-Glycero-3-phosphocholine [cytosol] + ADP C10H12N5O10P2 [cytosol] + H+ [cytosol] + Phosphate [cytosol]

76. Sn-glycerol-3-phosphoethanolamine transport via ABC system (periplasm) (G3PEabcpp)
   ATP C10H12N5O13P3 [cytosol] + Sn-Glycero-3-phosphoethanolamine [periplasm] + H2O [cytosol] => Sn-Glycero-3-phosphoethanolamine [cytosol] + ADP C10H12N5O10P2 [cytosol] + H+ [cytosol] + Phosphate [cytosol]

77. Sn-glycerol-3-phosphoglycerol transport via ABC system (periplasm) (G3PGabcpp)
   ATP C10H12N5O13P3 [cytosol] + Glycerophosphoglycerol [periplasm] + H2O [cytosol] => ADP C10H12N5O10P2 [cytosol] + H+ [cytosol] + Glycerophosphoglycerol [cytosol] + Phosphate [cytosol]

78. Sn-glycerol-3-phosphoethanolamine transport via ABC system (periplasm) (G3PIabcpp)
   ATP C10H12N5O13P3 [cytosol] + Sn-Glycero-3-phospho-1-inositol [periplasm] + H2O [cytosol] => Sn-Glycero-3-phospho-1-inositol [cytosol] + ADP C10H12N5O10P2 [cytosol] + H+ [cytosol] + Phosphate [cytosol]

79. Glucose-6-phosphate transport via phosphate antiport (periplasm) (G6Pt6_2pp)
   D-Glucose 6-phosphate [periplasm] + 2 Phosphate [cytosol] => D-Glucose 6-phosphate [cytosol] + 2 Phosphate [periplasm]

80. L-galactonate transport via proton symport (periplasm) (GALCTNLt2pp)
   galctn-L [periplasm] + H+ [periplasm] => H+ [cytosol] + galctn-L [cytosol]

81. D-galactarte transport via proton symport, reversible (periplasm) (GALCTt2rpp)
   galct-D [periplasm] + H+ [periplasm] <=> H+ [cytosol] + galct-D [cytosol]

82. D-galactose transport via ABC system (periplasm) (GALabcpp), EC 3.6.3.17
   ATP C10H12N5O13P3 [cytosol] + D-Galactose [periplasm] + H2O [cytosol] => ADP C10H12N5O10P2 [cytosol] + H+ [cytosol] + D-Galactose [cytosol] + Phosphate [cytosol]

83. D-Glucosamine 6-phosphate transport via phosphate antiport (periplasm) (GAM6Pt6_2pp)
   D-Glucosamine 6-phosphate [periplasm] + 2 Phosphate [cytosol] => D-Glucosamine 6-phosphate [cytosol] + 2 Phosphate [periplasm]

84. D-glucosamine transport via PEP:Pyr PTS (periplasm) (GAMptspp)
   D-Glucosamine [periplasm] + Phosphoenolpyruvate [cytosol] => Pyruvate [cytosol] + D-Glucosamine 6-phosphate [cytosol]

85. D-glucuronate transport via proton symport, reversible (periplasm) (GLCURt2rpp)
   D-Glucuronate [periplasm] + H+ [periplasm] <=> H+ [cytosol] + D-Glucuronate [cytosol]

86. D-glucose transport via ABC system (periplasm) (GLCabcpp), EC 3.6.3.17
   ATP C10H12N5O13P3 [cytosol] + glc-D [periplasm] + H2O [cytosol] => ADP C10H12N5O10P2 [cytosol] + H+ [cytosol] + Phosphate [cytosol] + glc-D [cytosol]

87. D-glucose transport via PEP:Pyr PTS (periplasm) (GLCptspp)
   glc-D [periplasm] + Phosphoenolpyruvate [cytosol] => Pyruvate [cytosol] + D-Glucose 6-phosphate [cytosol]

88. 4-aminobutyrate/glutamate antiport (periplasm) (GLUABUTt7pp)
   4-Aminobutanoate [cytosol] + glu-L [periplasm] <=> glu-L [cytosol] + 4-Aminobutanoate [periplasm]

89. L-glutamate transport via proton symport, reversible (periplasm) (GLUt2rpp)
   glu-L [periplasm] + H+ [periplasm] <=> H+ [cytosol] + glu-L [cytosol]

90. Na+/glutamate symport (periplasm) (GLUt4pp)
   glu-L [periplasm] + Sodium [periplasm] => glu-L [cytosol] + Sodium [cytosol]

91. Glycine betaine transport via ABC system (periplasm) (GLYBabcpp)
   ATP C10H12N5O13P3 [cytosol] + Glycine betaine [periplasm] + H2O [cytosol] => ADP C10H12N5O10P2 [cytosol] + H+ [cytosol] + Glycine betaine [cytosol] + Phosphate [cytosol]

92. Glycine betaine transport via proton symport (periplasm) (GLYBt2pp)
   Glycine betaine [periplasm] + H+ [periplasm] => H+ [cytosol] + Glycine betaine [cytosol]

93. Sn-Glycerol 3-phosphate transport via ABC system (periplasm) (GLYC3Pabcpp), EC 3.6.3.20
   ATP C10H12N5O13P3 [cytosol] + Glycerol 3-phosphate [periplasm] + H2O [cytosol] => ADP C10H12N5O10P2 [cytosol] + H+ [cytosol] + Phosphate [cytosol] + Glycerol 3-phosphate [cytosol]

94. Glycerol-3-phosphate : phosphate antiporter (periplasm) (GLYC3Pt6pp)
   Glycerol 3-phosphate [periplasm] + Phosphate [cytosol] => Phosphate [periplasm] + Glycerol 3-phosphate [cytosol]

95. D-glycerate transport via proton symport, reversible (periplasm) (GLYCAt2rpp)
   (R)-Glycerate [periplasm] + H+ [periplasm] <=> H+ [cytosol] + (R)-Glycerate [cytosol]

96. Glycolate transport via proton symport, reversible (periplasm) (GLYCLTt2rpp)
   Glycolate C2H3O3 [periplasm] + H+ [periplasm] <=> H+ [cytosol] + Glycolate C2H3O3 [cytosol]

97. Glycerol transport via channel (periplasm) (GLYCtpp)
   Glycerol [cytosol] <=> Glycerol [periplasm]

98. Glycine transport in via sodium symport (periplasm) (GLYt4pp)
   Glycine [periplasm] + Sodium [periplasm] => Sodium [cytosol] + Glycine [cytosol]

99. Guanosine transport in via proton symport (periplasm) (GSNt2pp)
   Guanosine [periplasm] + H+ [periplasm] => H+ [cytosol] + Guanosine [cytosol]

100. Reduced glutathione via ABC system (periplasm) (GTHRDabcpp)
   ATP C10H12N5O13P3 [cytosol] + Reduced glutathione [periplasm] + H2O [cytosol] => Reduced glutathione [cytosol] + ADP C10H12N5O10P2 [cytosol] + H+ [cytosol] + Phosphate [cytosol]

101. Guanine transport via diffusion (periplasm) (GUAtpp)
   Guanine [periplasm] <=> Guanine [cytosol]

102. H2s transport (periplasm) (H2St1pp)
   Hydrogen sulfide [cytosol] => Hydrogen sulfide [periplasm]

103. 3-hydroxycinnamic acid transport via proton symport, reversible (periplasm) (HCINNMt2rpp)
   3-hydroxycinnamic acid [periplasm] + H+ [periplasm] <=> H+ [cytosol] + 3-hydroxycinnamic acid [cytosol]

104. L-homoserineserine efflux via proton symport (HOMt2pp)
   H+ [periplasm] + hom-L [cytosol] => H+ [cytosol] + hom-L [periplasm]

105. 3-(3-hydroxyphenyl)propionate transport via proton symport, reversible (periplasm) (HPPPNt2rpp)
   3-(3-hydroxy-phenyl)propionate [periplasm] + H+ [periplasm] <=> H+ [cytosol] + 3-(3-hydroxy-phenyl)propionate [cytosol]

106. Hypoxanthine transport (periplasm) (HYXNtpp)
   Hypoxanthine [periplasm] <=> Hypoxanthine [cytosol]

107. L-idonate transport via proton symport, reversible (periplasm) (IDONt2rpp), EC 3.6.3
   H+ [periplasm] + idon-L [periplasm] <=> idon-L [cytosol] + H+ [cytosol]

108. L-isoleucine transport via ABC system (periplasm) (ILEabcpp)
   ATP C10H12N5O13P3 [cytosol] + H2O [cytosol] + ile-L [periplasm] => ADP C10H12N5O10P2 [cytosol] + H+ [cytosol] + Phosphate [cytosol] + ile-L [cytosol]

109. L-isoleucine reversible transport via proton symport (periplasm) (ILEt2rpp)
   H+ [periplasm] + ile-L [periplasm] <=> H+ [cytosol] + ile-L [cytosol]

110. Indole transport via proton symport, reversible (periplasm) (INDOLEt2rpp)
   H+ [periplasm] + Indole [periplasm] <=> Indole [cytosol] + H+ [cytosol]

111. Na+/myo-inositol symporter (periplasm) (INOSTt4pp)
   Myo-Inositol [periplasm] + Sodium [periplasm] => Sodium [cytosol] + Myo-Inositol [cytosol]

112. Lactose transport via proton aniport (periplasm) (LCTSt3ipp)
   H+ [periplasm] + Lactose C12H22O11 [cytosol] => H+ [cytosol] + Lactose C12H22O11 [periplasm]

113. L-leucine reversible transport via proton symport (periplasm) (LEUt2rpp)
   H+ [periplasm] + leu-L [periplasm] <=> leu-L [cytosol] + H+ [cytosol]

114. L-lysine transport via ABC system (periplasm) (LYSabcpp), EC 3.6.3.21
   ATP C10H12N5O13P3 [cytosol] + H2O [cytosol] + lys-L [periplasm] => ADP C10H12N5O10P2 [cytosol] + H+ [cytosol] + Phosphate [cytosol] + lys-L [cytosol]

115. L-lactate reversible transport via proton symport (periplasm) (L_LACt2rpp)
   H+ [periplasm] + lac-L [periplasm] <=> H+ [cytosol] + lac-L [cytosol]

116. D-Malate transport via proton symport (2 H) (periplasm) (MALDt2_2pp)
   2 H+ [periplasm] + mal-D [periplasm] => 2 H+ [cytosol] + mal-D [cytosol]

117. Maltotetraose transport via ABC system (periplasm) (MALTTTRabcpp), EC 3.6.3
   ATP C10H12N5O13P3 [cytosol] + H2O [cytosol] + Maltotetraose [periplasm] => ADP C10H12N5O10P2 [cytosol] + H+ [cytosol] + Maltotetraose [cytosol] + Phosphate [cytosol]

118. Maltose transport via ABC system (periplasm) (MALTabcpp), EC 3.6.3.19
   ATP C10H12N5O13P3 [cytosol] + H2O [cytosol] + Maltose C12H22O11 [periplasm] => ADP C10H12N5O10P2 [cytosol] + H+ [cytosol] + Phosphate [cytosol] + Maltose C12H22O11 [cytosol]

119. Malate transport via proton symport (2 H) (periplasm) (MALt2_2pp)
   2 H+ [periplasm] + mal-L [periplasm] => 2 H+ [cytosol] + mal-L [cytosol]

120. Malate transport via proton symport (3 H) (periplasm) (MALt2_3pp)
   3 H+ [periplasm] + mal-L [periplasm] => 3 H+ [cytosol] + mal-L [cytosol]

121. Mannose-6-phosphate transport via phosphate antiport (periplasm) (MAN6Pt6_2pp)
   D-Mannose 6-phosphate [periplasm] + 2 Phosphate [cytosol] => D-Mannose 6-phosphate [cytosol] + 2 Phosphate [periplasm]

122. D-mannose transport via PEP:Pyr PTS (periplasm) (MANptspp)
   D-Mannose [periplasm] + Phosphoenolpyruvate [cytosol] => Pyruvate [cytosol] + D-Mannose 6-phosphate [cytosol]

123. L-methionine S-oxide transport via ABC system (periplasm) (METSOX1abcpp)
   ATP C10H12N5O13P3 [cytosol] + H2O [cytosol] + metsox-S-L [periplasm] => ADP C10H12N5O10P2 [cytosol] + H+ [cytosol] + metsox-S-L [cytosol] + Phosphate [cytosol]

124. L-methionine R-oxide transport via ABC system (periplasm) (METSOX2abcpp)
   ATP C10H12N5O13P3 [cytosol] + H2O [cytosol] + metsox-R-L [periplasm] => metsox-R-L [cytosol] + ADP C10H12N5O10P2 [cytosol] + H+ [cytosol] + Phosphate [cytosol]

125. L-methionine transport via ABC system (periplasm) (METabcpp)
   ATP C10H12N5O13P3 [cytosol] + H2O [cytosol] + met-L [periplasm] => ADP C10H12N5O10P2 [cytosol] + H+ [cytosol] + Phosphate [cytosol] + met-L [cytosol]

126. S-methylmethionine permease (periplasm) (MMETt2pp)
   H+ [periplasm] + S-Methyl-L-methionine [periplasm] => H+ [cytosol] + S-Methyl-L-methionine [cytosol]

127. Mannitol transport via PEP:Pyr PTS (periplasm) (MNLptspp)
   D-Mannitol [periplasm] + Phosphoenolpyruvate [cytosol] => Pyruvate [cytosol] + D-Mannitol 1-phosphate [cytosol]

128. Manganese (Mn+2) transport in via proton symport (periplasm) (MNt2pp)
   H+ [periplasm] + Manganese [periplasm] => H+ [cytosol] + Manganese [cytosol]

129. NMN transport via NMN glycohydrolase (periplasm) (NMNt7pp), EC 3.2.2.14
   H2O [cytosol] + NMN C11H14N2O8P [periplasm] => H+ [cytosol] + Alpha-D-Ribose 5-phosphate [cytosol] + Nicotinamide [cytosol]

130. Orotate transport via proton symport (2 H) (periplasm) (OROTt2_2pp)
   2 H+ [periplasm] + Orotate C5H3N2O4 [periplasm] => 2 H+ [cytosol] + Orotate C5H3N2O4 [cytosol]

131. Phosphatidate transport via ABC system (n-C12:0, periplasm) (PA120abcpp)
   ATP C10H12N5O13P3 [cytosol] + H2O [cytosol] + 1,2-didodecanoyl-sn-glycerol 3-phosphate [cytosol] => ADP C10H12N5O10P2 [cytosol] + H+ [cytosol] + 1,2-didodecanoyl-sn-glycerol 3-phosphate [periplasm] + Phosphate [cytosol]

132. Phosphatidate transport via ABC system (n-C14:0, periplasm) (PA140abcpp)
   ATP C10H12N5O13P3 [cytosol] + H2O [cytosol] + 1,2-ditetradecanoyl-sn-glycerol 3-phosphate [cytosol] => 1,2-ditetradecanoyl-sn-glycerol 3-phosphate [periplasm] + ADP C10H12N5O10P2 [cytosol] + H+ [cytosol] + Phosphate [cytosol]

133. Phosphatidate transport via ABC system (n-C18:1, periplasm) (PA181abcpp)
   ATP C10H12N5O13P3 [cytosol] + H2O [cytosol] + 1,2-dioctadec-11-enoyl-sn-glycerol 3-phosphate [cytosol] => ADP C10H12N5O10P2 [cytosol] + H+ [cytosol] + 1,2-dioctadec-11-enoyl-sn-glycerol 3-phosphate [periplasm] + Phosphate [cytosol]

134. Phosphatidylethanolamine transport via ABC system (n-C12:0, periplasm) (PE120abcpp)
   ATP C10H12N5O13P3 [cytosol] + H2O [cytosol] + Phosphatidylethanolamine (didodecanoyl, n-C12:0) [cytosol] => ADP C10H12N5O10P2 [cytosol] + H+ [cytosol] + Phosphate [cytosol] + Phosphatidylethanolamine (didodecanoyl, n-C12:0) [periplasm]

135. Phosphatidylethanolamine transport via ABC system (n-C14:1, periplasm) (PE141abcpp)
   ATP C10H12N5O13P3 [cytosol] + H2O [cytosol] + Phosphatidylethanolamine (ditetradec-7-enoyl, n-C14:1) [cytosol] => ADP C10H12N5O10P2 [cytosol] + H+ [cytosol] + Phosphate [cytosol] + Phosphatidylethanolamine (ditetradec-7-enoyl, n-C14:1) [periplasm]

136. Phosphatidylethanolamine transport via ABC system (n-C16:0, periplasm) (PE160abcpp)
   ATP C10H12N5O13P3 [cytosol] + H2O [cytosol] + Phosphatidylethanolamine (dihexadecanoyl, n-C16:0) [cytosol] => ADP C10H12N5O10P2 [cytosol] + H+ [cytosol] + Phosphate [cytosol] + Phosphatidylethanolamine (dihexadecanoyl, n-C16:0) [periplasm]

137. Phosphatidylethanolamine transport via ABC system (n-C16:1, periplasm) (PE161abcpp)
   ATP C10H12N5O13P3 [cytosol] + H2O [cytosol] + Phosphatidylethanolamine (dihexadec-9enoyl, n-C16:1) [cytosol] => ADP C10H12N5O10P2 [cytosol] + H+ [cytosol] + Phosphate [cytosol] + Phosphatidylethanolamine (dihexadec-9enoyl, n-C16:1) [periplasm]

138. Phosphatidylethanolamine transport via ABC system (n-C18:1, periplasm) (PE181abcpp)
   ATP C10H12N5O13P3 [cytosol] + H2O [cytosol] + Phosphatidylethanolamine (dioctadec-11-enoyl, n-C18:1) [cytosol] => ADP C10H12N5O10P2 [cytosol] + H+ [cytosol] + Phosphatidylethanolamine (dioctadec-11-enoyl, n-C18:1) [periplasm] + Phosphate [cytosol]

139. Phosphatidylglycerol transport via ABC system (n-C12:0, periplasm) (PG120abcpp)
   ATP C10H12N5O13P3 [cytosol] + H2O [cytosol] + Phosphatidylglycerol (didodecanoyl, n-C12:0) [cytosol] => ADP C10H12N5O10P2 [cytosol] + H+ [cytosol] + Phosphatidylglycerol (didodecanoyl, n-C12:0) [periplasm] + Phosphate [cytosol]

140. Phosphatidylglycerol transport via ABC system (n-C14:1, periplasm) (PG141abcpp)
   ATP C10H12N5O13P3 [cytosol] + H2O [cytosol] + Phosphatidylglycerol (ditetradec-7-enoyl, n-C14:1) [cytosol] => ADP C10H12N5O10P2 [cytosol] + Phosphatidylglycerol (ditetradec-7-enoyl, n-C14:1) [periplasm] + H+ [cytosol] + Phosphate [cytosol]

141. Phosphatidylglycerol transport via ABC system (n-C16:0, periplasm) (PG160abcpp)
   ATP C10H12N5O13P3 [cytosol] + H2O [cytosol] + Phosphatidylglycerol (dihexadecanoyl, n-C16:0) [cytosol] => ADP C10H12N5O10P2 [cytosol] + H+ [cytosol] + Phosphate [cytosol] + Phosphatidylglycerol (dihexadecanoyl, n-C16:0) [periplasm]

142. Phosphatidylglycerol transport via ABC system (n-C16:1, periplasm) (PG161abcpp)
   ATP C10H12N5O13P3 [cytosol] + H2O [cytosol] + Phosphatidylglycerol (dihexadec-9-enoyl, n-C16:1) [cytosol] => Phosphatidylglycerol (dihexadec-9-enoyl, n-C16:1) [periplasm] + ADP C10H12N5O10P2 [cytosol] + H+ [cytosol] + Phosphate [cytosol]

143. Phosphatidylglycerol transport via ABC system (n-C18:0, periplasm) (PG180abcpp)
   ATP C10H12N5O13P3 [cytosol] + H2O [cytosol] + Phosphatidylglycerol (dioctadecanoyl, n-C18:0) [cytosol] => ADP C10H12N5O10P2 [cytosol] + H+ [cytosol] + Phosphatidylglycerol (dioctadecanoyl, n-C18:0) [periplasm] + Phosphate [cytosol]

144. Phosphatidylglycerol transport via ABC system (n-C18:1, periplasm) (PG181abcpp)
   ATP C10H12N5O13P3 [cytosol] + H2O [cytosol] + Phosphatidylglycerol (dioctadec-11-enoyl, n-C18:1) [cytosol] => ADP C10H12N5O10P2 [cytosol] + Phosphatidylglycerol (dioctadec-11-enoyl, n-C18:1) [periplasm] + H+ [cytosol] + Phosphate [cytosol]

145. Phosphatidylglycerophosphate transport via ABC system (n-C14:0, periplasm) (PGP140abcpp)
   ATP C10H12N5O13P3 [cytosol] + H2O [cytosol] + Phosphatidylglycerophosphate (ditetradecanoyl, n-C14:0) [cytosol] => ADP C10H12N5O10P2 [cytosol] + H+ [cytosol] + Phosphatidylglycerophosphate (ditetradecanoyl, n-C14:0) [periplasm] + Phosphate [cytosol]

146. Phosphatidylglycerophosphate transport via ABC system (n-C14:1, periplasm) (PGP141abcpp)
   ATP C10H12N5O13P3 [cytosol] + H2O [cytosol] + Phosphatidylglycerophosphate (ditetradec-7-enoyl, n-C14:1) [cytosol] => Phosphatidylglycerophosphate (ditetradec-7-enoyl, n-C14:1) [periplasm] + ADP C10H12N5O10P2 [cytosol] + H+ [cytosol] + Phosphate [cytosol]

147. Phosphatidylglycerophosphate transport via ABC system (n-C16:1, periplasm) (PGP161abcpp)
   ATP C10H12N5O13P3 [cytosol] + H2O [cytosol] + Phosphatidylglycerophosphate (dihexadec-9-enoyl, n-C16:1) [cytosol] => ADP C10H12N5O10P2 [cytosol] + H+ [cytosol] + Phosphatidylglycerophosphate (dihexadec-9-enoyl, n-C16:1) [periplasm] + Phosphate [cytosol]

148. Phosphatidylglycerophosphate transport via ABC system (n-C18:0, periplasm) (PGP180abcpp)
   ATP C10H12N5O13P3 [cytosol] + H2O [cytosol] + Phosphatidylglycerophosphate (dioctadecanoyl, n-C18:0) [cytosol] => ADP C10H12N5O10P2 [cytosol] + Phosphatidylglycerophosphate (dioctadecanoyl, n-C18:0) [periplasm] + H+ [cytosol] + Phosphate [cytosol]

149. Phosphatidylglycerophosphate transport via ABC system (n-C18:1, periplasm) (PGP181abcpp)
   ATP C10H12N5O13P3 [cytosol] + H2O [cytosol] + Phosphatidylglycerophosphate (dioctadec-11-enoyl, n-C18:1) [cytosol] => ADP C10H12N5O10P2 [cytosol] + H+ [cytosol] + Phosphatidylglycerophosphate (dioctadec-11-enoyl, n-C18:1) [periplasm] + Phosphate [cytosol]

150. Protoheme transport via ABC system (periplasm) (PHEMEabcpp), EC 3.6.3.41
   ATP C10H12N5O13P3 [cytosol] + H2O [cytosol] + Protoheme C34H30FeN4O4 [cytosol] => ADP C10H12N5O10P2 [cytosol] + H+ [cytosol] + Protoheme C34H30FeN4O4 [periplasm] + Phosphate [cytosol]

151. L-phenylalanine reversible transport via proton symport (periplasm) (PHEt2rpp)
   H+ [periplasm] + phe-L [periplasm] <=> H+ [cytosol] + phe-L [cytosol]

152. Pantothenate sodium symporter (periplasm) (PNTOt4pp)
   Sodium [periplasm] + (R)-Pantothenate [periplasm] => Sodium [cytosol] + (R)-Pantothenate [cytosol]

153. Na+/Propionate symporter (periplasm) (PPAt4pp)
   Sodium [periplasm] + Propionate (n-C3:0) [periplasm] => Sodium [cytosol] + Propionate (n-C3:0) [cytosol]

154. L-proline transport via ABC system (periplasm) (PROabcpp)
   ATP C10H12N5O13P3 [cytosol] + H2O [cytosol] + pro-L [periplasm] => ADP C10H12N5O10P2 [cytosol] + pro-L [cytosol] + H+ [cytosol] + Phosphate [cytosol]

155. Psicoselysine transport via proton symport (periplasm) (PSCLYSt2pp)
   H+ [periplasm] + Psicoselysine [periplasm] => Psicoselysine [cytosol] + H+ [cytosol]

156. Putrescine/ornithine antiporter (periplasm) (PTRCORNt7pp)
   Ornithine [cytosol] + Putrescine [periplasm] <=> Putrescine [cytosol] + Ornithine [periplasm]

157. L-rhamnose transport via proton symport (periplasm) (RMNtpp)
   H+ [periplasm] + L-Rhamnose [periplasm] => H+ [cytosol] + L-Rhamnose [cytosol]

158. D-sorbitol transport via PEP:Pyr PTS (periplasm) (SBTptspp)
   Phosphoenolpyruvate [cytosol] + sbt-D [periplasm] => D-Sorbitol 6-phosphate [cytosol] + Pyruvate [cytosol]

159. L-serine via sodium symport (periplasm) (SERt4pp)
   Sodium [periplasm] + ser-L [periplasm] => Sodium [cytosol] + ser-L [cytosol]

160. Shikimate transport in via proton symport (periplasm) (SKMt2pp)
   H+ [periplasm] + Shikimate [periplasm] => Shikimate [cytosol] + H+ [cytosol]

161. Spermidine transport via ABC system (periplasm) (SPMDabcpp), EC 3.6.3.31
   ATP C10H12N5O13P3 [cytosol] + H2O [cytosol] + Spermidine [periplasm] => ADP C10H12N5O10P2 [cytosol] + H+ [cytosol] + Spermidine [cytosol] + Phosphate [cytosol]

162. Sucrose transport via PEP:Pyr  (periplasm) (SUCptspp)
   Phosphoenolpyruvate [cytosol] + Sucrose C12H22O11 [periplasm] => Pyruvate [cytosol] + Sucrose 6-phosphate [cytosol]

163. Sulfoacetate transport via ABC system (periplasm) (SULFACabcpp)
   ATP C10H12N5O13P3 [cytosol] + H2O [cytosol] + Sulfoacetate [periplasm] => ADP C10H12N5O10P2 [cytosol] + H+ [cytosol] + Phosphate [cytosol] + Sulfoacetate [cytosol]

164. Taurine transport via ABC system (periplasm) (TAURabcpp), EC 3.6.3.36
   ATP C10H12N5O13P3 [cytosol] + H2O [cytosol] + Taurine C2H7NO3S [periplasm] => ADP C10H12N5O10P2 [cytosol] + H+ [cytosol] + Taurine C2H7NO3S [cytosol] + Phosphate [cytosol]

165. Thiol:disulfide reductase (DsbC) (TDSR1)
   Protein disulfide isomerase II (oxidized) [periplasm] + Fused thiol:disulfide interchange protein (reduced) [cytosol] => Fused thiol:disulfide interchange protein (oxidized) [cytosol] + Protein disulfide isomerase II (reduced) [periplasm]

166. Thymidine transport in via proton symport (periplasm) (THMDt2pp)
   H+ [periplasm] + Thymidine C10H14N2O5 [periplasm] => Thymidine C10H14N2O5 [cytosol] + H+ [cytosol]

167. Thiamine transport via ABC system (periplasm) (THMabcpp)
   ATP C10H12N5O13P3 [cytosol] + H2O [cytosol] + Thiamin [periplasm] => ADP C10H12N5O10P2 [cytosol] + H+ [cytosol] + Thiamin [cytosol] + Phosphate [cytosol]

168. L-tyrosine reversible transport via proton symport (periplasm) (TYRt2rpp)
   H+ [periplasm] + tyr-L [periplasm] <=> tyr-L [cytosol] + H+ [cytosol]

169. Uracil transport in via proton symport (periplasm) (URAt2pp)
   H+ [periplasm] + Uracil [periplasm] => H+ [cytosol] + Uracil [cytosol]

170. Urea transport via facilitate diffusion (periplasm) (UREAtpp)
   Urea CH4N2O [periplasm] <=> Urea CH4N2O [cytosol]

171. Uridine transport in via proton symport (periplasm) (URIt2pp)
   H+ [periplasm] + Uridine [periplasm] => H+ [cytosol] + Uridine [cytosol]

172. L-valine reversible transport via proton symport (periplasm) (VALt2rpp)
   H+ [periplasm] + val-L [periplasm] <=> H+ [cytosol] + val-L [cytosol]

173. Xanthine transport in via proton symport (periplasm) (XANt2pp)
   H+ [periplasm] + Xanthine [periplasm] => H+ [cytosol] + Xanthine [cytosol]

174. Xanthine reversible transport (periplasm) (XANtpp)
   Xanthine [periplasm] <=> Xanthine [cytosol]

175. L-xylulose transport in via proton symport (periplasm) (XYLUt2pp)
   H+ [periplasm] + xylu-L [periplasm] => H+ [cytosol] + xylu-L [cytosol]

176. D-xylose transport in via proton symport (periplasm) (XYLt2pp)
   H+ [periplasm] + xyl-D [periplasm] => H+ [cytosol] + xyl-D [cytosol]

177. L-arabinose transport via proton symport (periplasm) (ARBt2rpp)
   arab-L [periplasm] + H+ [periplasm] <=> H+ [cytosol] + arab-L [cytosol]

178. L-arabinose transport via proton antiport (periplasm) (ARBt3ipp)
   arab-L [cytosol] + H+ [periplasm] => arab-L [periplasm] + H+ [cytosol]

179. Arginine/agmatine antiport (periplasm) (ARGAGMt7pp)
   Agmatine [cytosol] + arg-L [periplasm] <=> arg-L [cytosol] + Agmatine [periplasm]

180. L-arginine transport out via proton antiport (cytoplasm to periplasm) (ARGt3pp)
   arg-L [cytosol] + H+ [periplasm] => H+ [cytosol] + arg-L [periplasm]

181. D-carnitine transport via ABC system (periplasm) (CRNDabcpp)
   ATP C10H12N5O13P3 [cytosol] + crn-D [periplasm] + H2O [cytosol] => ADP C10H12N5O10P2 [cytosol] + H+ [cytosol] + crn-D [cytosol] + Phosphate [cytosol]

182. D-carnitine outward transport (H+ antiport) (CRNDt2rpp)
   crn-D [periplasm] + H+ [periplasm] <=> H+ [cytosol] + crn-D [cytosol]

183. L-carnitine/D-carnitine antiporter (periplasm) (CRNt8pp)
   crn-D [cytosol] + L-Carnitine [periplasm] => crn-D [periplasm] + L-Carnitine [cytosol]

184. L-cysteine uptake via ABC system (periplasm) (CYSabcpp), EC 3.6.3.21
   ATP C10H12N5O13P3 [cytosol] + cys-L [periplasm] + H2O [cytosol] => ADP C10H12N5O10P2 [cytosol] + H+ [cytosol] + cys-L [cytosol] + Phosphate [cytosol]

185. L-cysteine export via facilitated transport (CYStpp)
   cys-L [cytosol] => cys-L [periplasm]

186. L-threonine efflux transport via proton antiport (periplasm) (THRt2pp)
   H+ [periplasm] + thr-L [cytosol] => H+ [cytosol] + thr-L [periplasm]

187. L-threonine  via sodium symport (periplasm) (THRt4pp)
   Sodium [periplasm] + thr-L [periplasm] => thr-L [cytosol] + Sodium [cytosol]